One subsystem of KBase model GCF_000196535.1, a genome-scale metabolic model of Mobiluncus curtisii ATCC 43063: 8 reactions and 6 genes.
The model file names no subsystems; reactions are grouped by the subsystem or pathway that their identifiers have in BiGG, VMH, KEGG or MetaCyc, so a group may be only a fragment of its pathway.

1. acetyl-CoA:3-methyl-2-oxobutanoate C-acetyltransferase (thioester-hydrolysing, carboxymethyl-forming), EC 2.3.3.13, 4.1.3.12
   H2O + Acetyl-CoA + 3-Methyl-2-oxobutanoate -> CoA + H+ + 2-Isopropylmalate  (cytosol)
   Genes: leuA [HMPREF0573_RS07290]

2. 2-Isopropylmalate hydro-lyase, EC 4.2.1.33
   2-Isopropylmalate <-> H2O + 2-Isopropylmaleate  (cytosol)
   Genes: leuD [HMPREF0573_RS05850] or leuC [HMPREF0573_RS05845] or (leuC [HMPREF0573_RS05845] and leuD [HMPREF0573_RS05850])

3. 3-Isopropylmalate hydro-lyase, EC 4.2.1.33
   3-Isopropylmalate <-> H2O + 2-Isopropylmaleate  (cytosol)
   Genes: leuD [HMPREF0573_RS05850] or leuC [HMPREF0573_RS05845] or (leuC [HMPREF0573_RS05845] and leuD [HMPREF0573_RS05850])

4. (S)-2-Aceto-2-hydroxybutanoate:NADP+ oxidoreductase (isomerizing), EC 1.1.1.86, 5.4.99.3
   2-Aceto-2-hydroxybutanoate <-> (R)-3-Hydroxy-3-methyl-2-oxopentanoate  (cytosol)
   Genes: ilvC [HMPREF0573_RS07235]

5. (R)-2,3-Dihydroxy-3-methylpentanoate:NADP+ oxidoreductase (isomerizing), EC 1.1.1.86
   NADP + 2,3-Dihydroxy-3-methylvalerate <-> NADPH + H+ + (R)-3-Hydroxy-3-methyl-2-oxopentanoate  (cytosol)
   Genes: ilvC [HMPREF0573_RS07235]

6. 3-Isopropylmalate:NAD+ oxidoreductase, EC 1.1.1.85
   NAD + 3-Isopropylmalate <-> NADH + H+ + 2-isopropyl-3-oxosuccinate  (cytosol)
   Genes: HMPREF0573_RS07245

7. (R)-2,3-Dihydroxy-3-methylpentanoate hydro-lyase, EC 4.2.1.9
   2,3-Dihydroxy-3-methylvalerate -> H2O + 3MOP  (cytosol)
   Genes: ilvD [HMPREF0573_RS05780]

8. (R)-2,3-Dihydroxy-3-methylbutanoate:NADP+ oxidoreductase (isomerizing), EC 1.1.1.86
   NADP + 2,3-Dihydroxy-isovalerate <-> NADPH + H+ + 2-Oxo-3-hydroxyisovalerate  (cytosol)
   Genes: ilvC [HMPREF0573_RS07235]

Genes: leuA, ilvC, leuD, leuC, HMPREF0573_RS07245, ilvD

Subsystem: Valine, leucine and isoleucine biosynthesis